2-Oxocarboxylic acid metabolism - Planococcus antarcticus
KEGG pathway pana01210
Organism: Planococcus antarcticus (Prokaryotes > Bacteria > Bacilli > Planococcus)
The steps and any description are KEGG's general ones. This genome's genes are matched to them by orthology.
Class: Pathway map

Valine/isoleucine biosynthesis, pyruvate => valine / 2-oxobutanoate => isoleucine (module M00019, complete in this genome)
1. Pyruvate => (S)-2-Acetolactate. (S)-2-Acetolactate + CO2 <=> 2 Pyruvate (R00226, EC 2.2.1.6). Catalysed by acetolactate synthase I/II/III large subunit: BBH88_02430; acetolactate synthase I/III small subunit: BBH88_02425.
2. (S)-2-Acetolactate <=> 3-Hydroxy-3-methyl-2-oxobutanoic acid (R05071, EC 1.1.1.86). Catalysed by ketol-acid reductoisomerase: BBH88_02420.
3. 3-Hydroxy-3-methyl-2-oxobutanoic acid => (R)-2,3-Dihydroxy-3-methylbutanoate. (R)-2,3-Dihydroxy-3-methylbutanoate + NADP+ <=> 3-Hydroxy-3-methyl-2-oxobutanoic acid + NADPH + H+ (R04440, EC 1.1.1.86). Catalysed by ketol-acid reductoisomerase: BBH88_02420.
Alternative to steps 2-3: (S)-2-Acetolactate => (R)-2,3-Dihydroxy-3-methylbutanoate. (R)-2,3-Dihydroxy-3-methylbutanoate + NADP+ <=> (S)-2-Acetolactate + NADPH + H+ (R04439, EC 1.1.1.86). Catalysed by ketol-acid reductoisomerase: BBH88_02420.
4. (R)-2,3-Dihydroxy-3-methylbutanoate => 3-Methyl-2-oxobutanoic acid. (R)-2,3-Dihydroxy-3-methylbutanoate <=> 3-Methyl-2-oxobutanoic acid + H2O (R04441, EC 4.2.1.9). Catalysed by dihydroxy-acid dehydratase: BBH88_16695.
5. 3-Methyl-2-oxobutanoic acid <=> L-Valine. L-Valine + 2-Oxoglutarate <=> 3-Methyl-2-oxobutanoic acid + L-Glutamate (R01214, EC 2.6.1.42). Catalysed by branched-chain amino acid aminotransferase: BBH88_02435, BBH88_03505.
6. New starting compound: 2-Oxobutanoate => (S)-2-Aceto-2-hydroxybutanoate. Pyruvate + 2-Oxobutanoate <=> (S)-2-Aceto-2-hydroxybutanoate + CO2 (R08648, EC 2.2.1.6). Catalysed by acetolactate synthase I/II/III large subunit: BBH88_02430; acetolactate synthase I/III small subunit: BBH88_02425.
7. (S)-2-Aceto-2-hydroxybutanoate <=> (R)-3-Hydroxy-3-methyl-2-oxopentanoate (R05069, EC 1.1.1.86). Catalysed by ketol-acid reductoisomerase: BBH88_02420.
8. (R)-3-Hydroxy-3-methyl-2-oxopentanoate => (R)-2,3-Dihydroxy-3-methylpentanoate. (R)-2,3-Dihydroxy-3-methylpentanoate + NADP+ <=> (R)-3-Hydroxy-3-methyl-2-oxopentanoate + NADPH + H+ (R05068, EC 1.1.1.86). Catalysed by ketol-acid reductoisomerase: BBH88_02420.
9. (R)-2,3-Dihydroxy-3-methylpentanoate => (S)-3-Methyl-2-oxopentanoic acid. (R)-2,3-Dihydroxy-3-methylpentanoate <=> (S)-3-Methyl-2-oxopentanoic acid + H2O (R05070, EC 4.2.1.9). Catalysed by dihydroxy-acid dehydratase: BBH88_16695.
10. (S)-3-Methyl-2-oxopentanoic acid <=> L-Isoleucine. L-Isoleucine + 2-Oxoglutarate <=> (S)-3-Methyl-2-oxopentanoic acid + L-Glutamate (R02199, EC 2.6.1.42). Catalysed by branched-chain amino acid aminotransferase: BBH88_02435, BBH88_03505.

Citrate cycle, first carbon oxidation, oxaloacetate => 2-oxoglutarate (module M00010, complete in this genome)
1. Oxaloacetate + Acetyl-CoA => Citrate. Citrate + CoA <=> Acetyl-CoA + H2O + Oxaloacetate (R00351, EC 2.3.3.1, 2.3.3.5). Catalysed by citrate synthase: BBH88_02130; 2-methylcitrate synthase: BBH88_11780, BBH88_14350.
2. Citrate => Isocitrate. Citrate <=> cis-Aconitate + H2O (R01325, EC 4.2.1.3). Catalysed by aconitate hydratase A / 2-methylisocitrate dehydratase: BBH88_12750. Then: Isocitrate <=> cis-Aconitate + H2O (R01900, EC 4.2.1.3). Catalysed by aconitate hydratase A / 2-methylisocitrate dehydratase: BBH88_12750. Alternatively: Citrate <=> Isocitrate (R01324, EC 4.2.1.3). Catalysed by aconitate hydratase A / 2-methylisocitrate dehydratase: BBH88_12750.
3. Isocitrate => 2-Oxoglutarate. Isocitrate + NADP+ <=> Oxalosuccinate + NADPH + H+ (R01899, EC 1.1.1.42). Catalysed by isocitrate dehydrogenase: BBH88_14345. Then: Oxalosuccinate <=> 2-Oxoglutarate + CO2 (R00268, EC 1.1.1.42). Catalysed by isocitrate dehydrogenase: BBH88_14345. Alternatively: Isocitrate + NADP+ <=> 2-Oxoglutarate + CO2 + NADPH + H+ (R00267, EC 1.1.1.42). Catalysed by isocitrate dehydrogenase: BBH88_14345.

Leucine biosynthesis, 2-oxoisovalerate => 2-oxoisocaproate (module M00432, complete in this genome)
1. 3-Methyl-2-oxobutanoic acid + Acetyl-CoA => alpha-Isopropylmalate. alpha-Isopropylmalate + CoA <=> Acetyl-CoA + 3-Methyl-2-oxobutanoic acid + H2O (R01213, EC 2.3.3.13). Catalysed by 2-isopropylmalate synthase: BBH88_02415.
2. alpha-Isopropylmalate => (2R,3S)-3-Isopropylmalate. alpha-Isopropylmalate <=> 2-Isopropylmaleate + H2O (R03968, EC 4.2.1.33). Catalysed by 3-isopropylmalate/(R)-2-methylmalate dehydratase large subunit: BBH88_02405; 3-isopropylmalate/(R)-2-methylmalate dehydratase small subunit: BBH88_02400. Then: (2R,3S)-3-Isopropylmalate <=> 2-Isopropylmaleate + H2O (R04001, EC 4.2.1.33). Catalysed by 3-isopropylmalate/(R)-2-methylmalate dehydratase large subunit: BBH88_02405; 3-isopropylmalate/(R)-2-methylmalate dehydratase small subunit: BBH88_02400.
3. (2R,3S)-3-Isopropylmalate => 4-Methyl-2-oxopentanoate. (2R,3S)-3-Isopropylmalate + NAD+ <=> (2S)-2-Isopropyl-3-oxosuccinate + NADH + H+ (R04426, EC 1.1.1.85). Catalysed by 3-isopropylmalate dehydrogenase: BBH88_02410. Then: 4-Methyl-2-oxopentanoate + CO2 <=> (2S)-2-Isopropyl-3-oxosuccinate (R01652). Non-enzymatic.

Isoleucine biosynthesis, pyruvate => 2-oxobutanoate (module M00535, partly present)
1. Pyruvate => (R)-2-Methylmalate. Reaction R07399. No gene is listed for this step.
2. (R)-2-Methylmalate => 2-Methylmaleate. (R)-2-Methylmalate <=> 2-Methylmaleate + H2O (R03896, EC 4.2.1.35). Catalysed by 3-isopropylmalate/(R)-2-methylmalate dehydratase large subunit: BBH88_02405; 3-isopropylmalate/(R)-2-methylmalate dehydratase small subunit: BBH88_02400.
3. 2-Methylmaleate => D-erythro-3-Methylmalate. 2-Methylmaleate + H2O <=> D-erythro-3-Methylmalate (R03898, EC 4.2.1.35). Catalysed by 3-isopropylmalate/(R)-2-methylmalate dehydratase large subunit: BBH88_02405; 3-isopropylmalate/(R)-2-methylmalate dehydratase small subunit: BBH88_02400.
4. D-erythro-3-Methylmalate => 2-Oxobutanoate. 2-Oxobutanoate + CO2 + NADH + H+ <=> D-erythro-3-Methylmalate + NAD+ (R00994, EC 1.1.1.85). Catalysed by 3-isopropylmalate dehydrogenase: BBH88_02410.

Further reactions
L-Aspartate => 4-Phospho-L-aspartate. ATP + L-Aspartate <=> ADP + 4-Phospho-L-aspartate (R00480, EC 2.7.2.4). Catalysed by aspartate kinase: BBH88_08165, BBH88_14100.
4-Phospho-L-aspartate => L-Aspartate 4-semialdehyde. L-Aspartate 4-semialdehyde + Orthophosphate + NADP+ <=> 4-Phospho-L-aspartate + NADPH + H+ (R02291, EC 1.2.1.11). Catalysed by aspartate-semialdehyde dehydrogenase: BBH88_09725.
Links 2-Oxoglutarate + L-Phenylalanine and L-Glutamate + Phenylpyruvate. L-Phenylalanine + 2-Oxoglutarate <=> Phenylpyruvate + L-Glutamate (R00694, EC 2.6.1.1). Catalysed by aspartate aminotransferase: BBH88_10405.
Links 2-Oxoglutarate + L-Tyrosine and L-Glutamate + 3-(4-Hydroxyphenyl)pyruvate. L-Tyrosine + 2-Oxoglutarate <=> 3-(4-Hydroxyphenyl)pyruvate + L-Glutamate (R00734, EC 2.6.1.1). Catalysed by aspartate aminotransferase: BBH88_10405.
2-Oxoglutarate => Succinyl-CoA. 2-Oxoglutarate + CoA + NAD+ <=> Succinyl-CoA + CO2 + NADH + H+ (R08549, EC 1.2.1.105). Catalysed by 2-oxoglutarate dehydrogenase E1 component: BBH88_10930; dihydrolipoyl dehydrogenase: BBH88_04350, BBH88_08955, BBH88_12935; 2-oxoglutarate dehydrogenase E2 component (dihydrolipoamide succinyltransferase): BBH88_10935.
2-Oxoadipate => Glutaryl-CoA. 2-Oxoadipate + CoA + NAD+ <=> Glutaryl-CoA + CO2 + NADH + H+ (R01933, EC 1.2.1.-). Catalysed by dihydrolipoyl dehydrogenase: BBH88_04350, BBH88_08955, BBH88_12935; 2-oxoglutarate dehydrogenase E2 component (dihydrolipoamide succinyltransferase): BBH88_10935.
2-Oxoadipate <=> L-2-Aminoadipate. L-2-Aminoadipate + 2-Oxoglutarate <=> 2-Oxoadipate + L-Glutamate (R01939, EC 2.6.1.39). Catalysed by 2-aminoadipate transaminase: BBH88_17235.
Pyruvate => Acetyl-CoA. Pyruvate + CoA + NAD+ <=> Acetyl-CoA + CO2 + NADH + H+ (R00209, EC 1.2.1.104). Catalysed by pyruvate dehydrogenase E1 component subunit alpha: BBH88_08940; pyruvate dehydrogenase E1 component subunit beta: BBH88_08945; dihydrolipoyl dehydrogenase: BBH88_04350, BBH88_08955, BBH88_12935; pyruvate dehydrogenase E2 component (dihydrolipoyllysine-residue acetyltransferase): BBH88_04345, BBH88_08950.
3-Methyl-2-oxobutanoic acid => 2-Methylpropanoyl-CoA. 3-Methyl-2-oxobutanoic acid + CoA + NAD+ <=> 2-Methylpropanoyl-CoA + CO2 + NADH + H+ (R01210, EC 1.2.1.25). Catalysed by 2-oxoisovalerate dehydrogenase E1 component subunit alpha: BBH88_12930; 2-oxoisovalerate dehydrogenase E1 component subunit beta: BBH88_12925; dihydrolipoyl dehydrogenase: BBH88_04350, BBH88_08955, BBH88_12935; 2-oxoisovalerate dehydrogenase E2 component (dihydrolipoyl transacylase): BBH88_12920.
2-Oxobutanoate <=> (S)-2-Aminobutanoate. (S)-2-Aminobutanoate + 2-Oxoglutarate <=> 2-Oxobutanoate + L-Glutamate (R10991, EC 2.6.1.42). Catalysed by branched-chain amino acid aminotransferase: BBH88_02435, BBH88_03505.
(S)-3-Methyl-2-oxopentanoic acid => (S)-2-Methylbutanoyl-CoA. (S)-3-Methyl-2-oxopentanoic acid + CoA + NAD+ <=> (S)-2-Methylbutanoyl-CoA + CO2 + NADH + H+ (R03171, EC 1.2.1.25). Catalysed by 2-oxoisovalerate dehydrogenase E1 component subunit alpha: BBH88_12930; 2-oxoisovalerate dehydrogenase E1 component subunit beta: BBH88_12925; dihydrolipoyl dehydrogenase: BBH88_04350, BBH88_08955, BBH88_12935; 2-oxoisovalerate dehydrogenase E2 component (dihydrolipoyl transacylase): BBH88_12920.
Oxaloacetate <=> L-Aspartate. L-Aspartate + 2-Oxoglutarate <=> Oxaloacetate + L-Glutamate (R00355, EC 2.6.1.1). Catalysed by aspartate aminotransferase: BBH88_10405.
alpha-Isopropylmalate => (2R,3S)-3-Isopropylmalate. (2R,3S)-3-Isopropylmalate <=> alpha-Isopropylmalate (R10170, EC 4.2.1.33). Catalysed by 3-isopropylmalate/(R)-2-methylmalate dehydratase large subunit: BBH88_02405; 3-isopropylmalate/(R)-2-methylmalate dehydratase small subunit: BBH88_02400.
(2R,3S)-3-Isopropylmalate => 4-Methyl-2-oxopentanoate. (2R,3S)-3-Isopropylmalate + NAD+ <=> 4-Methyl-2-oxopentanoate + CO2 + NADH + H+ (R10052, EC 1.1.1.85). Catalysed by 3-isopropylmalate dehydrogenase: BBH88_02410.
4-Methyl-2-oxopentanoate <=> L-Leucine. L-Leucine + 2-Oxoglutarate <=> 4-Methyl-2-oxopentanoate + L-Glutamate (R01090, EC 2.6.1.42). Catalysed by branched-chain amino acid aminotransferase: BBH88_02435, BBH88_03505.
4-Methyl-2-oxopentanoate => 3-Methylbutanoyl-CoA. 4-Methyl-2-oxopentanoate + CoA + NAD+ <=> 3-Methylbutanoyl-CoA + CO2 + NADH + H+ (R01651, EC 1.2.1.25). Catalysed by 2-oxoisovalerate dehydrogenase E1 component subunit alpha: BBH88_12930; 2-oxoisovalerate dehydrogenase E1 component subunit beta: BBH88_12925; dihydrolipoyl dehydrogenase: BBH88_04350, BBH88_08955, BBH88_12935; 2-oxoisovalerate dehydrogenase E2 component (dihydrolipoyl transacylase): BBH88_12920.
L-Alanine <=> Pyruvate. L-Alanine + Glyoxylate <=> Pyruvate + Glycine (R00369, EC 2.6.1.-). Catalysed by 2-aminoadipate transaminase: BBH88_17235.
2-(2'-Methylthio)ethylmalic acid <=> 3-(2'-Methylthio)ethylmalic acid (R08620, EC 4.2.1.170). Catalysed by 3-isopropylmalate/(R)-2-methylmalate dehydratase large subunit: BBH88_02405.
Links 2-Oxo-5-methylthiopentanoic acid and Homomethionine. 2-Oxo-5-methylthiopentanoic acid + L-Amino acid <=> Homomethionine + 2-Oxo acid (R08622, EC 2.6.1.-). Catalysed by branched-chain amino acid aminotransferase: BBH88_02435, BBH88_03505.
2-(3'-Methylthio)propylmalic acid <=> 3-(3'-Methylthio)propylmalic acid (R08624, EC 4.2.1.170). Catalysed by 3-isopropylmalate/(R)-2-methylmalate dehydratase large subunit: BBH88_02405.
Links 2-Oxo-6-methylthiohexanoic acid and Dihomomethionine. 2-Oxo-6-methylthiohexanoic acid + L-Amino acid <=> Dihomomethionine + 2-Oxo acid (R08626, EC 2.6.1.-). Catalysed by branched-chain amino acid aminotransferase: BBH88_02435, BBH88_03505.
2-(4'-Methylthio)butylmalic acid <=> 3-(4'-Methylthio)butylmalic acid (R08628, EC 4.2.1.170). Catalysed by 3-isopropylmalate/(R)-2-methylmalate dehydratase large subunit: BBH88_02405.
2-(5'-Methylthio)pentylmalic acid <=> 3-(5'-Methylthio)pentylmalic acid (R08634, EC 4.2.1.170). Catalysed by 3-isopropylmalate/(R)-2-methylmalate dehydratase large subunit: BBH88_02405.
2-(6'-Methylthio)hexylmalic acid <=> 3-(6'-Methylthio)hexylmalic acid (R08641, EC 4.2.1.170). Catalysed by 3-isopropylmalate/(R)-2-methylmalate dehydratase large subunit: BBH88_02405.
2-(7'-Methylthio)heptylmalic acid <=> 3-(7'-Methylthio)heptylmalic acid (R08645, EC 4.2.1.170). Catalysed by 3-isopropylmalate/(R)-2-methylmalate dehydratase large subunit: BBH88_02405.

Modules complete in this genome
Valine/isoleucine biosynthesis, pyruvate => valine / 2-oxobutanoate => isoleucine (M00019)
Citrate cycle, first carbon oxidation, oxaloacetate => 2-oxoglutarate (M00010)
Citrate cycle, second carbon oxidation, 2-oxoglutarate => oxaloacetate (M00011)
Leucine biosynthesis, 2-oxoisovalerate => 2-oxoisocaproate (M00432)
Pyruvate oxidation, pyruvate => acetyl-CoA (M00307)
